One subsystem of AGORA2 Shigella flexneri 2a str 301, a genome-scale metabolic model of Shigella flexneri 2a str 301, version 2.01: 17 reactions and 17 genes.

1. L-aspartate oxidase, EC 1.4.3.16
   L-aspartate + Fumarate -> H+ + Iminoaspartate + Succinate  (cytosol)

2. quinolinate synthase, EC 4.1.99.-
   Dihydroxyacetone phosphate + Iminoaspartate -> 2 H2O + phosphate + quinolinate(2-)  (cytosol)
   Genes: 198214.7.643.peg

3. Nicotinate-Nucleotide Diphosphorylase (Carboxylating), EC 2.4.2.19
   2 H+ + 5-Phospho-alpha-D-ribose 1-diphosphate + quinolinate(2-) -> CO2 + Nicotinate D-ribonucleotide + Diphosphate  (cytosol)
   Genes: 198214.7.120.peg

4. Nicotinate-Nucleotide Adenylyltransferase, EC 2.7.7.1, 2.7.7.18
   ATP + H+ + Nicotinate D-ribonucleotide -> Deamino-NAD+ + Diphosphate  (cytosol)
   Genes: 198214.7.749.peg

5. NAD synthase (nh3), EC 6.3.1.5, 6.3.5.1
   ATP + Deamino-NAD+ + Ammonium -> AMP + H+ + NAD+ + Diphosphate  (cytosol)
   Genes: 198214.7.1754.peg

6. Nicotinate-nucleotide dimethylbenzimidazole phosphoribosyltransferase, EC 2.4.2.21
   5,6-Dimethylbenzimidazole + Nicotinate D-ribonucleotide -> N1-(5-Phospho-alpha-D-ribosyl)-5,6-dimethylbenzimidazole + H+ + Nicotinate  (cytosol)
   Genes: cobT [SF2059]

7. NAPRTase, EC 2.4.2.11
   H+ + Nicotinate + 5-Phospho-alpha-D-ribose 1-diphosphate -> Nicotinate D-ribonucleotide + Diphosphate  (cytosol)
   Genes: pncB [SF0928]

8. Nicotinate D-Ribonucleotide Phosphohydrolase, EC 3.1.3.-, 3.1.3.5
   H2O + Nicotinate D-ribonucleotide -> Nicotinate D-ribonucleoside + phosphate  (cytosol)
   Genes: ipaJ [CP0122] or ushA [CP0185] or ushA [SF0425]

9. nucleotide phosphatase, EC 2.4.2.1
   H+ + Nicotinate + alpha-D-Ribose 1-phosphate <-> Nicotinate D-ribonucleoside + phosphate  (cytosol)
   Genes: deoD [SF4416]

10. L-aspartate oxidase, EC 1.4.3.16
   L-aspartate + O2 -> Hydrogen peroxide + H+ + Iminoaspartate  (cytosol)
   Genes: 198214.7.3145.peg or 198214.7.3146.peg

11. NAD Kinase, EC 2.7.1.23
   ATP + NAD+ -> ADP + H+ + NADP+  (cytosol)
   Genes: ppnK [SF2674]

12. NAD kinase (dTTP), EC 2.7.1.23
   dTTP + NAD+ -> dTDP + H+ + NADP+  (cytosol)
   Genes: ppnK [SF2674]

13. nicotinamide-nucleotide adenylyltransferase, EC 2.7.7.1, 2.7.7.18
   ATP + H+ + NMN -> NAD+ + Diphosphate  (cytosol)
   Genes: nadR [SF4422]

14. NMN phosphatase, EC 3.1.3.2
   ADP + H+ + NMN -> ATP + N-Ribosylnicotinamide  (cytosol)
   Genes: nadR [SF4422]

15. Purine-Nucleoside Phosphorylase, EC 2.4.2.-, 2.4.2.1
   phosphate + N-Ribosylnicotinamide <-> H+ + Nicotinamide + alpha-D-Ribose 1-phosphate  (cytosol)
   Genes: deoD [SF4416]

16. nicotinamidase, EC 3.5.1.19
   H2O + Nicotinamide -> Nicotinate + Ammonium  (cytosol)
   Genes: ydjB [SF1455]

17. NAD(P) transhydrogenase (B-specific), EC 1.6.1.1
   NAD+ + NADPH <-> NADH + NADP+  (cytosol)
   Genes: udhA [SF4044] or pntA [SF1624] or pntB [SF1623]

Genes: 198214.7.3145.peg, 198214.7.3146.peg, ppnK, 198214.7.1754.peg, pncB, nadR, ydjB, 198214.7.749.peg, cobT, 198214.7.120.peg, deoD, ipaJ, ushA, 198214.7.643.peg, udhA, pntA, pntB

Subsystem: NAD metabolism